# Metabolic pathways - Methylorubrum extorquens AM1 (part 8 of 8)
KEGG pathway mea01100
Organism: Methylorubrum extorquens AM1 (Prokaryotes > Bacteria > Alphaproteobacteria > Methylorubrum)
Projected from a reference pathway through KEGG orthologs, so not all of it need apply to this organism.

## Further reactions
* R-S-Cysteinylglycine <=> S-Substituted L-cysteine. R-S-Cysteinylglycine + H2O <=> S-Substituted L-cysteine + Glycine (R04951, EC 3.4.11.1, 3.4.11.2). Catalysed by leucyl aminopeptidase: Mex_1p3180, Mex_1p3908; aminopeptidase N: pepN.
* Glutathione disulfide <=> Glutathione. 2 Glutathione + NADP+ <=> Glutathione disulfide + NADPH + H+ (R00115, EC 1.8.1.7). Catalysed by glutathione reductase (NADPH): gor (Mex_1p2302), Mex_1p2630.
* Glutathione <=> 5-Oxoproline + Cys-Gly. Glutathione <=> Cys-Gly + 5-Oxoproline (R11861, EC 4.3.2.7). Catalysed by glutathione-specific gamma-glutamylcyclotransferase: Mex_1p0818.
* Glutathione disulfide <=> Glutathione. Hydrogen peroxide + 2 Glutathione <=> Glutathione disulfide + 2 H2O (R00274, EC 1.11.1.9). Catalysed by glutathione peroxidase: Mex_1p0207, Mex_1p3265.
* Glutathione disulfide <=> Glutathione. 2 Glutathione + ROOH <=> Glutathione disulfide + H2O + ROH (R12578, EC 1.11.1.27). Catalysed by glutaredoxin/glutathione-dependent peroxiredoxin: Mex_1p2715.
* L-Fuculose 1-phosphate <=> Glycerone phosphate. L-Fuculose 1-phosphate <=> Glycerone phosphate + (S)-Lactaldehyde (R02262, EC 4.1.2.17). Catalysed by L-fuculose-phosphate aldolase: fucA.
* Nitroalkane <=> Nitrite. Ethylnitronate + Oxygen + Reduced FMN <=> Acetaldehyde + Nitrite + FMN + H2O (R00025, EC 1.13.12.16). Catalysed by nitronate monooxygenase: Mex_1p5191.
* (R)-Malate <=> Pyruvate. (R)-Malate + NAD+ <=> Pyruvate + CO2 + NADH + H+ (R00215, EC 1.1.1.83). Catalysed by tartrate dehydrogenase/decarboxylase / D-malate dehydrogenase: ttuC (Mex_1p5136).
* 4-Carboxy-4-hydroxy-2-oxoadipate <=> Oxaloacetate. 4-Carboxy-4-hydroxy-2-oxoadipate <=> Oxaloacetate + Pyruvate (R00350, EC 4.1.3.17). Catalysed by 4-hydroxy-4-methyl-2-oxoglutarate aldolase: Mex_2p0702.
* 4-Hydroxy-2-oxoglutarate <=> Glyoxylate. 4-Hydroxy-2-oxoglutarate <=> Pyruvate + Glyoxylate (R00470, EC 4.1.3.42). Catalysed by 2-dehydro-3-deoxyphosphogluconate aldolase / (4S)-4-hydroxy-2-oxoglutarate aldolase: eda.
* L-Asparagine <=> L-Aspartate. L-Asparagine + H2O <=> L-Aspartate + Ammonia (R00485, EC 3.5.1.1). Catalysed by L-asparaginase: Mex_1p0670, Mex_1p4726.
* Formamide <=> Ammonia. Formamide + H2O <=> Formate + Ammonia (R00524, EC 3.5.1.49). Catalysed by formamidase: fmdA (Mex_1p3601).
* Nitrile <=> Ammonia. Nitrile + 2 H2O <=> Carboxylate + Ammonia (R00540, EC 3.5.5.1). Catalysed by nitrilase: Mex_1p0252, Mex_1p0929, Mex_2p1117, Mex_2p1120.
* L-Asparagine <=> L-Aspartate. ATP + L-Aspartate + L-Glutamine + H2O <=> AMP + Diphosphate + L-Asparagine + L-Glutamate (R00578, EC 6.3.5.4). Catalysed by asparagine synthase (glutamine-hydrolysing): Mex_1p5325.
* ITP <=> IMP. ITP + H2O <=> IMP + Diphosphate (R00720, EC 3.6.1.66). Catalysed by XTP/dITP diphosphohydrolase: Mex_1p0318; nucleoside triphosphate diphosphatase: mazG.
* Ethanol <=> Acetaldehyde. Ethanol + NAD+ <=> Acetaldehyde + NADH + H+ (R00754, EC 1.1.1.1). Catalysed by alcohol dehydrogenase, propanol-preferring: Mex_1p3803; alcohol / (R,R)-butanediol / aldehyde dehydrogenase: adh.
* Sucrose 6'-phosphate <=> UDP-glucose. UDP-glucose + D-Fructose 6-phosphate <=> UDP + Sucrose 6'-phosphate (R00766, EC 2.4.1.14). Catalysed by sucrose-phosphate synthase: Conserved hypothetical protein (Mex_1p0091).
* O-Acetyl-L-homoserine <=> L-Homocysteine. O-Acetyl-L-homoserine + Hydrogen sulfide <=> L-Homocysteine + Acetate (R01287, EC 2.5.1.49). Catalysed by O-acetylhomoserine (thiol)-lyase: metY.
* Acyl-[acyl-carrier protein] <=> trans-2,3-Dehydroacyl-[acyl-carrier protein]. Acyl-[acyl-carrier protein] + NADP+ <=> trans-2,3-Dehydroacyl-[acyl-carrier protein] + NADPH + H+ (R01404, EC 1.3.1.10). Catalysed by enoyl-[acyl-carrier protein] reductase I: fabI.
* 5-Methylcytosine <=> Thymine. 5-Methylcytosine + H2O <=> Thymine + Ammonia (R01411, EC 3.5.4.1). Catalysed by cytosine/creatinine deaminase: Mex_1p1649.
* Cob(I)alamin <=> Cobamide coenzyme. ATP + Cob(I)alamin <=> Triphosphate + Cobamide coenzyme (R01492, EC 2.5.1.17). Catalysed by cob(I)alamin adenosyltransferase: meaD; cob(I)alamin adenosyltransferase: btuR.
* Deoxycytidine <=> dCMP. dCMP + H2O <=> Deoxycytidine + Orthophosphate (R01664, EC 3.1.3.5, 3.1.3.89). Catalysed by 5'/3'-nucleotidase: surE; 5'-nucleotidase: Mex_1p4703; 5'-nucleotidase / UDP-sugar diphosphatase: Mex_1p1365.
* Pyridoxal <=> Pyridoxine. Pyridoxine + NADP+ <=> Pyridoxal + NADPH + H+ (R01708, EC 1.1.1.65). Catalysed by pyridoxine 4-dehydrogenase: Mex_1p5138.
* Pyridoxal <=> Pyridoxamine. Pyridoxamine + H2O + Oxygen <=> Pyridoxal + Ammonia + Hydrogen peroxide (R01710, EC 1.4.3.5). Catalysed by pyridoxamine 5'-phosphate oxidase: Mex_1p4651, pdxH.
* Pyridoxal <=> Pyridoxine. Pyridoxine + Oxygen <=> Pyridoxal + Hydrogen peroxide (R01711, EC 1.4.3.5). Catalysed by pyridoxamine 5'-phosphate oxidase: Mex_1p4651, pdxH.
* (R)-S-Lactoylglutathione <=> (R)-Lactate. (R)-S-Lactoylglutathione + H2O <=> Glutathione + (R)-Lactate (R01736, EC 3.1.2.6). Catalysed by hydroxyacylglutathione hydrolase: Mex_1p2476, ycbL (Mex_1p2545).
* O-Acetyl-L-homoserine <=> L-Homoserine. Acetyl-CoA + L-Homoserine <=> CoA + O-Acetyl-L-homoserine (R01776, EC 2.3.1.31). Catalysed by homoserine O-acetyltransferase/O-succinyltransferase: metX, Mex_1p3602, Mex_1p4456; homoserine O-succinyltransferase/O-acetyltransferase: Mex_1p5056.
* O-Acetyl-L-homoserine <=> L-Homocysteine. O-Acetyl-L-homoserine + Thiosulfate + Thioredoxin + H+ <=> L-Homocysteine + Sulfite + Thioredoxin disulfide + Acetate (R02026). Catalysed by cystathionine gamma-synthase: Mex_1p3060; O-acetylhomoserine (thiol)-lyase: metY.
* N-Methylhistamine <=> Methylimidazole acetaldehyde. N-Methylhistamine + H2O + Oxygen <=> Methylimidazole acetaldehyde + Ammonia + Hydrogen peroxide (R04674, EC 1.4.3.4). Catalysed by monoamine oxidase: Mex_1p4817.
* Nicotinamide-beta-riboside <=> Nicotinamide. Nicotinamide-beta-riboside + Orthophosphate <=> Nicotinamide + alpha-D-Ribose 1-phosphate (R02294, EC 2.4.2.1). Catalysed by purine-nucleoside phosphorylase: xapA.
* Nicotinamide-beta-riboside <=> Nicotinamide D-ribonucleotide. Nicotinamide D-ribonucleotide + H2O <=> Nicotinamide-beta-riboside + Orthophosphate (R02323, EC 3.1.3.5). Catalysed by 5'/3'-nucleotidase: surE; 5'-nucleotidase / UDP-sugar diphosphatase: Mex_1p1365.
* Nicotinamide D-ribonucleotide <=> NAD+. NAD+ + H2O <=> AMP + Nicotinamide D-ribonucleotide (R00103, EC 3.6.1.22, 3.6.1.9). Catalysed by NAD+ diphosphatase: Mex_1p4891; nucleoside triphosphate diphosphatase: mazG.
* Nicotinamide D-ribonucleotide <=> NAD+. ATP + Nicotinamide D-ribonucleotide <=> Diphosphate + NAD+ (R00137, EC 2.7.7.18). Catalysed by nicotinate-nucleotide adenylyltransferase: nadD.
* Nicotinamide D-ribonucleotide <=> Nicotinate D-ribonucleotide. Nicotinamide D-ribonucleotide + H2O <=> Nicotinate D-ribonucleotide + Ammonia (R02322, EC 3.5.1.42). Catalysed by nicotinamide-nucleotide amidase: Mex_1p3017.
* 2,4-Diketo-3-deoxy-L-fuconate <=> (S)-Lactate. 2,4-Diketo-3-deoxy-L-fuconate + H2O <=> (S)-Lactate + Pyruvate (R10691, EC 3.7.1.26). Catalysed by 2,4-didehydro-3-deoxy-L-rhamnonate hydrolase: hpaG (Mex_1p4396).
* Deoxycytidine <=> Deoxyuridine. Deoxycytidine + H2O <=> Deoxyuridine + Ammonia (R02485, EC 3.5.4.5). Catalysed by cytidine deaminase: cdd.
* Deoxyuridine <=> dUMP. dUMP + H2O <=> Deoxyuridine + Orthophosphate (R02102, EC 3.1.3.5, 3.1.3.89). Catalysed by 5'/3'-nucleotidase: surE; 5'-nucleotidase: Mex_1p4703; 5'-nucleotidase / UDP-sugar diphosphatase: Mex_1p1365.
* Deoxyuridine <=> Uracil. Deoxyuridine + Orthophosphate <=> Uracil + 2-Deoxy-D-ribose 1-phosphate (R02484, EC 2.4.2.4, 2.4.2.1). Catalysed by thymidine phosphorylase: deoA; purine-nucleoside phosphorylase: xapA.
* (R)-S-Lactoylglutathione <=> Methylglyoxal. (R)-S-Lactoylglutathione <=> Glutathione + Methylglyoxal (R02530, EC 4.4.1.5). Catalysed by lactoylglutathione lyase: Mex_1p0359, Mex_1p4683.
* beta-D-Fructose 6-phosphate <=> alpha-D-Glucose 6-phosphate. alpha-D-Glucose 6-phosphate <=> beta-D-Fructose 6-phosphate (R02740, EC 5.3.1.9). Catalysed by transaldolase / glucose-6-phosphate isomerase: Mex_1p1862, Mex_1p4950.
* 2-Deoxy-D-ribose 1-phosphate <=> 2-Deoxy-D-ribose 5-phosphate (R02749, EC 5.4.2.7). Catalysed by phosphopentomutase: deoB.
* 2-Deoxy-D-ribose 5-phosphate <=> D-Glyceraldehyde 3-phosphate. 2-Deoxy-D-ribose 5-phosphate <=> D-Glyceraldehyde 3-phosphate + Acetaldehyde (R01066, EC 4.1.2.4). Catalysed by deoxyribose-phosphate aldolase: deoC (Mex_1p3169).
* 3-Oxoacyl-[acyl-carrier protein] <=> (3R)-3-Hydroxyacyl-[acyl-carrier protein]. (3R)-3-Hydroxyacyl-[acyl-carrier protein] + NADP+ <=> 3-Oxoacyl-[acyl-carrier protein] + NADPH + H+ (R02767, EC 1.1.1.100). Catalysed by 3-oxoacyl-[acyl-carrier protein] reductase: Mex_1p0182, fabG, Mex_1p3648, Mex_1p4993, Mex_1p5043.
* (3R)-3-Hydroxyacyl-[acyl-carrier protein] <=> trans-2,3-Dehydroacyl-[acyl-carrier protein]. (3R)-3-Hydroxyacyl-[acyl-carrier protein] <=> trans-2,3-Dehydroacyl-[acyl-carrier protein] + H2O (R10208, EC 4.2.1.59). Catalysed by 3-hydroxyacyl-[acyl-carrier protein] dehydratase / trans-2-decenoyl-[acyl-carrier protein] isomerase: fabA; 3-hydroxyacyl-[acyl-carrier-protein] dehydratase: Mex_1p4996, fabZ.
* UDP-N-acetylmuramoyl-L-alanine <=> UDP-N-acetylmuramoyl-L-alanyl-D-glutamate. ATP + UDP-N-acetylmuramoyl-L-alanine + D-Glutamate <=> ADP + Orthophosphate + UDP-N-acetylmuramoyl-L-alanyl-D-glutamate (R02783, EC 6.3.2.9). Catalysed by UDP-N-acetylmuramoylalanine--D-glutamate ligase: murD (Mex_1p5084).
* UDP-N-acetylmuramoyl-L-alanyl-gamma-D-glutamyl-L-lysine <=> UDPMurNAc(oyl-L-Ala-D-gamma-Glu-L-Lys-D-Ala-D-Ala). ATP + UDP-N-acetylmuramoyl-L-alanyl-gamma-D-glutamyl-L-lysine + D-Alanyl-D-alanine <=> ADP + Orthophosphate + UDPMurNAc(oyl-L-Ala-D-gamma-Glu-L-Lys-D-Ala-D-Ala) (R04573, EC 6.3.2.10). Catalysed by UDP-N-acetylmuramoyl-tripeptide--D-alanyl-D-alanine ligase: murF.
* UDPMurNAc(oyl-L-Ala-D-gamma-Glu-L-Lys-D-Ala-D-Ala) <=> MurAc(oyl-L-Ala-D-gamma-Glu-L-Lys-D-Ala-D-Ala)-diphospho-undecaprenol. UDPMurNAc(oyl-L-Ala-D-gamma-Glu-L-Lys-D-Ala-D-Ala) + di-trans,poly-cis-Undecaprenyl phosphate <=> UMP + MurAc(oyl-L-Ala-D-gamma-Glu-L-Lys-D-Ala-D-Ala)-diphospho-undecaprenol (R05629, EC 2.7.8.13). Catalysed by phospho-N-acetylmuramoyl-pentapeptide-transferase: mraY.
* MurAc(oyl-L-Ala-D-gamma-Glu-L-Lys-D-Ala-D-Ala)-diphospho-undecaprenol <=> Undecaprenyl-diphospho-N-acetylmuramoyl-(N-acetylglucosamine)-L-alanyl-gamma-D-glutamyl-L-lysyl-D-alanyl-D-alanine. MurAc(oyl-L-Ala-D-gamma-Glu-L-Lys-D-Ala-D-Ala)-diphospho-undecaprenol + UDP-N-acetyl-alpha-D-glucosamine <=> Undecaprenyl-diphospho-N-acetylmuramoyl-(N-acetylglucosamine)-L-alanyl-gamma-D-glutamyl-L-lysyl-D-alanyl-D-alanine + UDP (R05662, EC 2.4.1.227). Catalysed by UDP-N-acetylglucosamine--N-acetylmuramyl-(pentapeptide) pyrophosphoryl-undecaprenol N-acetylglucosamine transferase: putative glycosyl transferase, murG.
* XTP <=> Xanthosine 5'-phosphate. XTP + H2O <=> Xanthosine 5'-phosphate + Diphosphate (R02720, EC 3.6.1.66). Catalysed by XTP/dITP diphosphohydrolase: Mex_1p0318.
* 5-Hydroxyindoleacetaldehyde <=> Serotonin. Serotonin + H2O + Oxygen <=> 5-Hydroxyindoleacetaldehyde + Ammonia + Hydrogen peroxide (R02908, EC 1.4.3.4). Catalysed by monoamine oxidase: Mex_1p4817.
* Pantetheine <=> Pantetheine 4'-phosphate. ATP + Pantetheine <=> ADP + Pantetheine 4'-phosphate (R02971, EC 2.7.1.33). Catalysed by type I pantothenate kinase: coaA.
* UDP-N-acetylmuramoyl-L-alanine <=> UDP-N-acetylmuramate. ATP + UDP-N-acetylmuramate + L-Alanine <=> ADP + Orthophosphate + UDP-N-acetylmuramoyl-L-alanine (R03193, EC 6.3.2.8). Catalysed by UDP-N-acetylmuramate--alanine ligase: murC (Mex_1p3148).
* O-Acetyl-L-homoserine <=> L-Cystathionine. O-Acetyl-L-homoserine + L-Cysteine <=> L-Cystathionine + Acetate (R03217, EC 2.5.1.48). Catalysed by cystathionine gamma-synthase: Mex_1p3060.
* 2',3'-Cyclic AMP <=> 3'-AMP. 2',3'-Cyclic AMP + H2O <=> 3'-AMP (R03537, EC 3.1.4.16). Catalysed by 2',3'-cyclic-nucleotide 2'-phosphodiesterase: Mex_1p2363.
* 3'-AMP <=> Adenosine. 3'-AMP + H2O <=> Adenosine + Orthophosphate (R01562, EC 3.1.3.6). Catalysed by 5'/3'-nucleotidase: surE.
* 2',3'-Cyclic UMP <=> 3'-UMP. 2',3'-Cyclic UMP + H2O <=> 3'-UMP (R03538, EC 3.1.4.16). Catalysed by 2',3'-cyclic-nucleotide 2'-phosphodiesterase: Mex_1p2363.
* 3'-UMP <=> Uridine. 3'-UMP + H2O <=> Uridine + Orthophosphate (R01877, EC 3.1.3.6). Catalysed by 5'/3'-nucleotidase: surE.
* Cyanate <=> Carbamate. Cyanate + H+ + HCO3- <=> CO2 + Carbamate (R03546, EC 4.2.1.104). Catalysed by cyanate lyase: cynS (Mex_1p2966).
* Carbamate <=> Carbamoyl phosphate. ATP + Carbamate <=> ADP + Carbamoyl phosphate (R01395, EC 6.3.5.5). Catalysed by carbamoyl-phosphate synthase large subunit: carB; carbamoyl-phosphate synthase small subunit: carA.
* L-Selenocysteine <=> L-Alanine + Hydrogen selenide. L-Selenocysteine + Reduced acceptor <=> Hydrogen selenide + L-Alanine + Acceptor (R03599, EC 4.4.1.16). Catalysed by cysteine desulfurase / selenocysteine lyase: Mex_1p0955, sufS (Mex_1p4365).
* Aminoacetone <=> Methylglyoxal. Aminoacetone + H2O + Oxygen <=> Methylglyoxal + Ammonia + Hydrogen peroxide (R02529, EC 1.4.3.4). Catalysed by monoamine oxidase: Mex_1p4817.
* Phylloquinone <=> Phylloquinol. Phylloquinone + NADH + H+ <=> Phylloquinol + NAD+ (R03816, EC 1.6.5.2). Catalysed by NAD(P)H dehydrogenase (quinone): wrbA; NAD(P)H dehydrogenase (quinone): Mex_1p4411.
* Glutaminyl-tRNA <=> L-Glutamyl-tRNA(Gln). Glutaminyl-tRNA + L-Glutamate + Orthophosphate + ADP <=> L-Glutamyl-tRNA(Gln) + L-Glutamine + ATP + H2O (R03905, EC 6.3.5.7). Catalysed by aspartyl-tRNA(Asn)/glutamyl-tRNA(Gln) amidotransferase subunit A: gatA (Mex_1p3538); aspartyl-tRNA(Asn)/glutamyl-tRNA(Gln) amidotransferase subunit B: gatB (Mex_1p3277); aspartyl-tRNA(Asn)/glutamyl-tRNA(Gln) amidotransferase subunit C: gatC (Mex_1p3537).
* 2',3'-Cyclic CMP <=> 3'-CMP. 2',3'-Cyclic CMP + H2O <=> 3'-CMP (R03929, EC 3.1.4.16). Catalysed by 2',3'-cyclic-nucleotide 2'-phosphodiesterase: Mex_1p2363.
* 3'-CMP <=> Cytidine. 3'-CMP + H2O <=> Cytidine + Orthophosphate (R02370, EC 3.1.3.6). Catalysed by 5'/3'-nucleotidase: surE.
* 3-Hydroxyisovaleryl-CoA <=> 3-Methylcrotonyl-CoA. 3-Hydroxyisovaleryl-CoA <=> 3-Methylcrotonyl-CoA + H2O (R04137, EC 4.2.1.17). Catalysed by 3-hydroxyacyl-CoA dehydrogenase / enoyl-CoA hydratase / 3-hydroxybutyryl-CoA epimerase: Mex_1p3452.
* (2S,3S)-3-Hydroxy-2-methylbutanoyl-CoA <=> 2-Methylacetoacetyl-CoA. (2S,3S)-3-Hydroxy-2-methylbutanoyl-CoA + NAD+ <=> 2-Methylacetoacetyl-CoA + NADH + H+ (R04203, EC 1.1.1.35). Catalysed by 3-hydroxyacyl-CoA dehydrogenase / enoyl-CoA hydratase / 3-hydroxybutyryl-CoA epimerase: Mex_1p3452.
* (2S,3S)-3-Hydroxy-2-methylbutanoyl-CoA <=> 2-Methylbut-2-enoyl-CoA. (2S,3S)-3-Hydroxy-2-methylbutanoyl-CoA <=> 2-Methylbut-2-enoyl-CoA + H2O (R04204, EC 4.2.1.17). Catalysed by 3-hydroxyacyl-CoA dehydrogenase / enoyl-CoA hydratase / 3-hydroxybutyryl-CoA epimerase: Mex_1p3452.
* 2-Methylbut-2-enoyl-CoA <=> (S)-2-Methylbutanoyl-CoA. (S)-2-Methylbutanoyl-CoA + Acceptor <=> 2-Methylbut-2-enoyl-CoA + Reduced acceptor (R03172, EC 1.3.8.7). Catalysed by acyl-CoA dehydrogenase: acd.
* Phenylpropanoate <=> cis-3-(Carboxy-ethyl)-3,5-cyclo-hexadiene-1,2-diol. Phenylpropanoate + Oxygen + NADH + H+ <=> cis-3-(Carboxy-ethyl)-3,5-cyclo-hexadiene-1,2-diol + NAD+ (R06782, EC 1.14.12.19). Catalysed by 3-phenylpropionate/trans-cinnamate dioxygenase ferredoxin reductase component: Mex_1p0755.
* 5-Hydroxykynurenamine <=> 4,6-Dihydroxyquinoline. 5-Hydroxykynurenamine + H2O + Oxygen <=> 4,6-Dihydroxyquinoline + Ammonia + Hydrogen peroxide + H2O (R04908, EC 1.4.3.4). Catalysed by monoamine oxidase: Mex_1p4817.
* L-Selenocysteine <=> L-Selenocystathionine. O-Phosphorylhomoserine + L-Selenocysteine <=> L-Selenocystathionine + Orthophosphate (R04944, EC 2.5.1.48). Catalysed by cystathionine gamma-synthase: Mex_1p3060.
* L-Selenocystathionine <=> Selenohomocysteine. L-Selenocystathionine + H2O <=> Selenohomocysteine + Ammonia + Pyruvate (R04941, EC 4.4.1.13). Catalysed by cysteine-S-conjugate beta-lyase: metC.
* Selenohomocysteine <=> L-Selenomethionine. Selenohomocysteine + 5-Methyltetrahydropteroyltri-L-glutamate <=> L-Selenomethionine + Tetrahydropteroyltri-L-glutamate (R09365, EC 2.1.1.13). Catalysed by 5-methyltetrahydrofolate--homocysteine methyltransferase: metH.
* L-Selenomethionine <=> Selenomethionyl-tRNA(Met). ATP + L-Selenomethionine + tRNA(Met) <=> AMP + Diphosphate + Selenomethionyl-tRNA(Met) (R04773, EC 6.1.1.10). Catalysed by methionyl-tRNA synthetase: metG (Mex_1p4578).
* L-Selenocysteine <=> L-Selenocystathionine. O-Succinyl-L-homoserine + L-Selenocysteine <=> L-Selenocystathionine + Succinate (R04946, EC 2.5.1.48). Catalysed by cystathionine gamma-synthase: Mex_1p3060.
* 2',3'-Cyclic GMP <=> Guanosine 3'-phosphate. 2',3'-Cyclic GMP + H2O <=> Guanosine 3'-phosphate (R05135, EC 3.1.4.16). Catalysed by 2',3'-cyclic-nucleotide 2'-phosphodiesterase: Mex_1p2363.
* Guanosine 3'-phosphate <=> Guanosine. Guanosine 3'-phosphate + H2O <=> Guanosine + Orthophosphate (R02148, EC 3.1.3.6). Catalysed by 5'/3'-nucleotidase: surE.
* Ethanol <=> Acetaldehyde. Ethanol + 2 Ferricytochrome c <=> 2 Ferrocytochrome c + Acetaldehyde + 2 H+ (R05198, EC 1.1.2.8). Catalysed by alcohol dehydrogenase (cytochrome c): exa (Mex_1p1139).
* trans-3-Chloroallyl aldehyde <=> trans-3-Chloro-2-propene-1-ol. trans-3-Chloro-2-propene-1-ol + NAD+ <=> trans-3-Chloroallyl aldehyde + NADH + H+ (R05233, EC 1.1.1.1). Catalysed by alcohol dehydrogenase, propanol-preferring: Mex_1p3803.
* cis-3-Chloroallyl aldehyde <=> cis-3-Chloro-2-propene-1-ol. cis-3-Chloro-2-propene-1-ol + NAD+ <=> cis-3-Chloroallyl aldehyde + NADH + H+ (R05234, EC 1.1.1.1). Catalysed by alcohol dehydrogenase, propanol-preferring: Mex_1p3803.
* Chloroacetaldehyde <=> 2-Chloroethanol. 2-Chloroethanol + 2 Ferricytochrome c <=> Chloroacetaldehyde + 2 Ferrocytochrome c + 2 H+ (R05285, EC 1.1.2.8). Catalysed by alcohol dehydrogenase (cytochrome c): exa.
* Chloroacetaldehyde <=> 2-Chloroethanol. 2-Chloroethanol + 2 Ferricytochrome cL <=> Chloroacetaldehyde + 2 Ferrocytochrome cL + 2 H+ (R09128, EC 1.1.2.7). Catalysed by methanol dehydrogenase (cytochrome c) subunit 1: mxaF; methanol dehydrogenase (cytochrome c) subunit 2: mxaI.
* Chloroacetic acid <=> Glycolate. Chloroacetic acid + H2O <=> Glycolate + Hydrochloric acid (R05287, EC 3.8.1.2, 3.8.1.3). Catalysed by 2-haloacid dehalogenase: Mex_1p3510; haloacetate dehalogenase: Mex_1p4241.
* cis-2-Chloro-4-carboxymethylenebut-2-en-1,4-olide <=> 2-Chloromaleylacetate. cis-2-Chloro-4-carboxymethylenebut-2-en-1,4-olide + H2O <=> 2-Chloromaleylacetate (R05511, EC 3.1.1.45). Catalysed by carboxymethylenebutenolidase: Mex_1p1735.
* 4-Chlorocatechol <=> 5-Chloro-2-hydroxymuconic semialdehyde. 4-Chlorocatechol + Oxygen <=> 5-Chloro-2-hydroxymuconic semialdehyde (R05406, EC 1.13.11.2). Catalysed by catechol 2,3-dioxygenase: Mex_1p4449.
* Cobalt-precorrin 3 <=> Cobalt-precorrin 4. Cobalt-precorrin 3 + S-Adenosyl-L-methionine <=> Cobalt-precorrin 4 + S-Adenosyl-L-homocysteine (R05809, EC 2.1.1.131). Catalysed by precorrin-3B C17-methyltransferase / cobalt-factor III methyltransferase: cobJ.
* L-Allothreonine <=> Glycine. L-Allothreonine <=> Glycine + Acetaldehyde (R06171, EC 4.1.2.48). Catalysed by threonine aldolase: ltaE, Mex_1p5100.
* (R,R)-Tartaric acid <=> 2-Hydroxy-3-oxosuccinate. (R,R)-Tartaric acid + NAD+ <=> 2-Hydroxy-3-oxosuccinate + NADH + H+ (R06180, EC 1.1.1.93). Catalysed by tartrate dehydrogenase/decarboxylase / D-malate dehydrogenase: ttuC.
* 4-Fluoromuconolactone <=> 2-Maleylacetate. 4-Fluoromuconolactone + H2O <=> 2-Maleylacetate + Hydrofluoric acid (R08121, EC 3.1.1.45). Catalysed by carboxymethylenebutenolidase: Mex_1p1735.
* Chlorophyll b <=> Chlorophyllide b. Chlorophyllide b + Phytyl diphosphate <=> Chlorophyll b + Diphosphate (R09067, EC 2.5.1.62). Catalysed by chlorophyll/bacteriochlorophyll a synthase: bchG.
* Ethanol <=> Acetaldehyde. Ethanol + 2 Ferricytochrome cL <=> Acetaldehyde + 2 Ferrocytochrome cL + 2 H+ (R09127, EC 1.1.2.7). Catalysed by methanol dehydrogenase (cytochrome c) subunit 1: mxaF; methanol dehydrogenase (cytochrome c) subunit 2: mxaI.
* Linamarin <=> Acetone cyanohydrin. Linamarin + H2O <=> Acetone cyanohydrin + beta-D-Glucose (R10040, EC 3.2.1.21). Catalysed by beta-glucosidase: Mex_1p2480.
* (S)-2-Aminobutanoate <=> 2-Oxobutanoate. (S)-2-Aminobutanoate + 2-Oxoglutarate <=> 2-Oxobutanoate + L-Glutamate (R10991, EC 2.6.1.42). Catalysed by branched-chain amino acid aminotransferase: Mex_1p2707, Mex_1p4282, Mex_1p5053.
* (S)-2-Aminobutanoate <=> gamma-L-Glutamyl-L-2-aminobutyrate. ATP + L-Glutamate + (S)-2-Aminobutanoate <=> ADP + Orthophosphate + gamma-L-Glutamyl-L-2-aminobutyrate (R10993, EC 6.3.2.2). Catalysed by glutamate---cysteine ligase: gshA.
* gamma-L-Glutamyl-L-2-aminobutyrate <=> Ophthalmate. ATP + gamma-L-Glutamyl-L-2-aminobutyrate + Glycine <=> ADP + Orthophosphate + Ophthalmate (R10994, EC 6.3.2.3). Catalysed by glutathione synthase: gshB.
* Oxamate <=> Oxalate. Oxamate + H2O <=> Oxalate + Ammonia (R11617, EC 3.5.1.126). Catalysed by oxamate amidohydrolase: Mex_1p0795, Mex_1p5308.
* H. pylori KDO2-lipid IVA <=> Stearoyl-KDO2-lipid IVA. Octadecanoyl-[acyl-carrier protein] + H. pylori KDO2-lipid IVA <=> Stearoyl-KDO2-lipid IVA + Acyl-carrier protein (R12193, EC 2.3.1.-). Catalysed by Kdo2-lipid IVA lauroyltransferase/acyltransferase: lpxM.
* Acyl-[acyl-carrier protein] <=> Acyl phosphate. Acyl-[acyl-carrier protein] + Orthophosphate <=> Acyl phosphate + Acyl-carrier protein (R12240, EC 2.3.1.274). Catalysed by phosphate acyltransferase: plsX (Mex_1p2035).
* Daidzin <=> Daidzein. Daidzin + H2O <=> Daidzein + beta-D-Glucose (R13051, EC 3.2.1.21). Catalysed by beta-glucosidase: Mex_1p2480.
* D-Cysteate <=> Pyruvate. D-Cysteate + H2O <=> Pyruvate + HSO3- + Ammonia (R13759). Catalysed by L-cysteate sulfo-lyase: dcyD.
* Acyl-[acyl-carrier protein] + Malonyl-[acyl-carrier protein] <=> 3-Oxoacyl-[acyl-carrier protein] + CO2 + Acyl-carrier protein (R02768, EC 2.3.1.179, 2.3.1.41). Catalysed by 3-oxoacyl-[acyl-carrier-protein] synthase I: fabB; 3-oxoacyl-[acyl-carrier-protein] synthase II: fabF, Mex_1p4994, Mex_1p4995.
* Magnesium protoporphyrin monomethyl ester + S-Adenosyl-L-methionine + H2O <=> 13(1)-Hydroxy-magnesium-protoporphyrin IX 13-monomethyl ester + 5'-Deoxyadenosine + L-Methionine (R06268, EC 1.21.98.3). Catalysed by anaerobic magnesium-protoporphyrin IX monomethyl ester cyclase: Mex_1p4454.
* 13(1)-Hydroxy-magnesium-protoporphyrin IX 13-monomethyl ester + S-Adenosyl-L-methionine <=> 13(1)-Oxo-magnesium-protoporphyrin IX 13-monomethyl ester + 5'-Deoxyadenosine + L-Methionine (R06269, EC 1.21.98.3). Catalysed by anaerobic magnesium-protoporphyrin IX monomethyl ester cyclase: Mex_1p4454.
* 13(1)-Oxo-magnesium-protoporphyrin IX 13-monomethyl ester + S-Adenosyl-L-methionine <=> Divinylprotochlorophyllide + 5'-Deoxyadenosine + L-Methionine (R06270, EC 1.21.98.3). Catalysed by anaerobic magnesium-protoporphyrin IX monomethyl ester cyclase: Mex_1p4454.

## Other genes on the map
* petA (Mex_1p2509): Ubiquinol-cytochrome c reductase complex, iron-sulfur subunit (Rieske iron-sulfur protein) [K00411; EC 7.1.1.8]
* petB (Mex_1p2510): Ubiquinol-cytochrome c reductase complex, cytochrome b subunit [K00412]
* petC (Mex_1p2511): Ubiquinol-cytochrome c reductase complex, cytochrome c1 subunit [K00413]
* Mex_1p1162: Cyd operon protein YbgT precursor [K00424; EC 7.1.1.7]
* atpB (Mex_1p3388): Fo ATP synthase subunit A [K02108]
* Mex_1p3385: putative F0F1 ATP synthase, subunit b (atpF) [K02109]
* Mex_1p3386: putative F0F1 ATP synthase, subunit b (atpF) [K02109]
* atpE (Mex_1p3387): F0 sector of membrane-bound ATP synthase, subunit c [K02110]
* atpA (Mex_1p1361): ATP synthase F1 sector subunit alpha [K02111; EC 7.1.2.2, 7.2.2.1]
* atpD (Mex_1p1359): ATP synthase F1 sector subunit beta [K02112; EC 7.1.2.2, 7.2.2.1]
* Mex_1p1362: putative ATP synthase delta chain (atpH) [K02113]
* atpC (Mex_1p1357): ATP synthase F1 sector epsilon subunit [K02114]
* atpG (Mex_1p1360): ATP synthase F1 sector gamma subunit [K02115]
* Mex_1p3470: putative cytochrome-c oxidase assembly protein (coxG) [K02258]
* coxA (Mex_1p0115): cytochrome c oxidase subunit I [K02274; EC 7.1.1.9]
* coxA (Mex_1p3473): cytochrome c oxidase subunit I [K02274; EC 7.1.1.9]
* Mex_1p0114: putative Cytochrome c oxidase, subunit II (coxB-like) [K02275; EC 7.1.1.9]
* coxB (Mex_1p3474): cytochrome c oxidase subunit II [K02275; EC 7.1.1.9]
* Mex_1p0116: putative Cytochrome c oxidase, subunit III [K02276; EC 7.1.1.9]
* coxC (Mex_1p3469): cytochrome c oxidase subunit III [K02276; EC 7.1.1.9]
* Mex_1p0117: putative cytochrome oxidase subunit IV [K02277; EC 7.1.1.9]
* cyoC (Mex_1p4732): cytochrome o ubiquinol oxidase, subunit III [K02299]
* cyoD (Mex_1p4731): cytochrome o ubiquinol oxidase, subunit IV [K02300]
* ftsI (Mex_1p5088): Peptidoglycan glycosyltransferase (penicillin-binding protein) [K03587; EC 3.4.16.4]
* mgtA (Mex_1p2497): monofunctional biosynthetic peptidoglycan transglycosylase [K03814; EC 2.4.99.28]
* ndh (Mex_1p2831): respiratory NADH dehydrogenase 2; cupric reductase [K03885; EC 1.6.5.9]
* Mex_1p0533: Penicillin-binding protein 1A [K05366; EC 2.4.99.28, 3.4.16.4]
* Mex_1p0699: putative penicillin-binding protein [K05366; EC 2.4.99.28, 3.4.16.4]
* Mex_1p1030: putative bifunctional N-terminal transglycosylase/C-terminal transpeptidase [K05366; EC 2.4.99.28, 3.4.16.4]
* Mex_1p3919: putative bifunctional N-terminal transglycosylase/C-terminal transpeptidase precursor; 1A family penicillin-binding protein [K05366; EC 2.4.99.28, 3.4.16.4]
* pbpC (Mex_1p5233): penicillin-binding protein [K05366; EC 2.4.99.28, 3.4.16.4]
* Mex_2p0594: putative penicillin-binding protein 1A [K05366; EC 2.4.99.28, 3.4.16.4]
* pbpC (Mex_1p1283): penicillin binding protein [K05367; EC 2.4.99.28]
* Mex_1p3122: putative penicillin binding protein, beta-lactamase/transpeptidase-like superfamily [K07258; EC 3.4.16.4]
* Mex_1p5257: putative D-alanyl-D-alanine carboxypeptidase [K07258; EC 3.4.16.4]
* Mex_1p0234: Putative cytochrome c, class I [K08738]
* Mex_1p0244: cytochrome c family protein [K08738]
* cycA (Mex_1p0695): Cytochrome c2 precursor [K08738]
* Mex_1p3046: Cytochrome c, class I [K08738]
* Mex_2p1128: Cytochrome c family protein [K08738]
* ctrI (Mex_1p3665): phytoene desaturase (phytoene dehydrogenase) [K10210; EC 1.14.99.44]
* mxaJ (Mex_1p4537): MxaJ [K16254]
* mxaG (Mex_1p4536): Cytochrome c-L precursor [K16255]
* mxaA (Mex_1p4532): MxaA protein [K16256]
* mxaC (Mex_1p4531): MxaC protein [K16257]
* mxaK (Mex_1p4530): MxaK protein [K16258]
* mxaL (Mex_1p4529): MxaL protein precursor [K16259]
* mxaD (Mex_1p4528): MxaD protein precursor [K16260]
* Mex_1p4132: Siderophore synthetase component [K24108; EC 6.3.2.-]
* Mex_1p4133: putative non-ribosomal peptide synthetase, putative acyl-CoA ligase for activation during siderophore synthesis [K24109; EC 6.3.2.-]
* Mex_1p0541: Ceramide glucosyltransferase [K29114; EC 2.4.1.-]

## Modules complete in this genome
* Valine/isoleucine biosynthesis, pyruvate => valine / 2-oxobutanoate => isoleucine (M00019)
* Serine biosynthesis, glycerate-3P => serine (M00020)
* Cysteine biosynthesis, serine => cysteine (M00021)
* Shikimate pathway, phosphoenolpyruvate + erythrose-4P => chorismate (M00022)
* Tryptophan biosynthesis, chorismate => tryptophan (M00023)
* Histidine biosynthesis, PRPP => histidine (M00026)
* Ornithine biosynthesis, glutamate => ornithine (M00028)
* Formaldehyde assimilation, serine pathway (M00346)
* De novo purine biosynthesis, PRPP + glutamine => IMP (M00048)
* Polyamine biosynthesis, arginine => ornithine => putrescine (M00134)
* beta-Oxidation, acyl-CoA synthesis (M00086)
* C1-unit interconversion, prokaryotes (M00140)
* Cytochrome bd ubiquinol oxidase (M00153)
* NADH:quinone oxidoreductase, prokaryotes (M00144)
* Succinate dehydrogenase, prokaryotes (M00149)
* Citrate cycle, first carbon oxidation, oxaloacetate => 2-oxoglutarate (M00010)
* Citrate cycle, second carbon oxidation, 2-oxoglutarate => oxaloacetate (M00011)
* Glycolysis, core module involving three-carbon compounds (M00002)
* Gluconeogenesis, oxaloacetate => fructose-6P (M00003)
* Pentose phosphate pathway (Pentose phosphate cycle) (M00004)
* PRPP biosynthesis, ribose-5P => PRPP (M00005)
* Pentose phosphate pathway, oxidative phase, glucose-6P => ribulose-5P (M00006)
* NAD biosynthesis, aspartate => quinolinate => NAD (M00115)
* Glutathione biosynthesis, glutamate => glutathione (M00118)
* Pentose phosphate pathway, non-oxidative phase, fructose-6P => ribose-5P (M00007)
* Entner-Doudoroff pathway, glucose-6P => glyceraldehyde-3P + pyruvate (M00008)
* Citrate cycle (TCA cycle, Krebs cycle) (M00009)
* Proline biosynthesis, glutamate => proline (M00015)
* Lysine biosynthesis, succinyl-DAP pathway, aspartate => lysine (M00016)
* Methionine biosynthesis, aspartate => homoserine => methionine (M00017)
* Threonine biosynthesis, aspartate => homoserine => threonine (M00018)
* Coenzyme A biosynthesis, pantothenate => CoA (M00120)
* Biotin biosynthesis, pimeloyl-ACP/CoA => biotin (M00123)
* Lycopene biosynthesis, geranylgeranyl-PP => lycopene (M00097)
* Propanoyl-CoA metabolism, propanoyl-CoA => succinyl-CoA (M00741)
* Cytochrome bc1 complex respiratory unit (M00151)
* Cytochrome c oxidase, prokaryotes (M00155)
* UDP-Glc biosynthesis, Glc => UDP-Glc (M00549)
* Glycine cleavage system (M00621)
* Cytochrome o ubiquinol oxidase (M00417)
* Assimilatory nitrate reduction, nitrate => ammonia (M00531)
* Sulfur oxidation, SOX system, thiosulfate => sulfate (M00595)
* Isoleucine biosynthesis, threonine => 2-oxobutanoate => isoleucine (M00570)
* F-type ATPase, prokaryotes and chloroplasts (M00157)
* Leucine biosynthesis, 2-oxoisovalerate => 2-oxoisocaproate (M00432)
* Fatty acid biosynthesis, initiation (M00082)
* Fatty acid biosynthesis, elongation (M00083)
* CAM (Crassulacean acid metabolism), dark (M00168)
* Pyruvate oxidation, pyruvate => acetyl-CoA (M00307)
* Phosphatidylcholine (PC) biosynthesis, PE => PC (M00091)
* Phosphatidylethanolamine (PE) biosynthesis, PA => PS => PE (M00093)
* CAM (Crassulacean acid metabolism), light (M00169)
* Arginine biosynthesis, ornithine => arginine (M00844)
* dTDP-L-Rha biosynthesis, Glc-1P => dTDP-L-Rha (M00793)
* Lipoic acid biosynthesis, plants and bacteria, octanoyl-ACP => dihydrolipoyl-E2/H (M00881)
* Molybdenum cofactor biosynthesis, GTP => molybdenum cofactor (M00880)
* Betaine degradation, bacteria, betaine => pyruvate (M00975)
* Proline degradation, proline => glutamate (M00970)
* Guanine ribonucleotide degradation, GMP => Urate (M00959)
* UDP-GlcNAc biosynthesis, prokaryotes, Fru-6P => UDP-GlcNAc (M00909)
* Adenine ribonucleotide degradation, AMP => Urate (M00958)
* UDP-MurNAc biosynthesis, Fru-6P => UDP-MurNAc (M00995)
* PreQ1 biosynthesis, GTP => 7-Aminomethyl-7-deazaguanine (M00988)
* Spirilloxanthin biosynthesis, bacteria, lycopene => spirilloxanthin (M01039)
* UDP-GlcA/GalA biosynthesis, UDP-Glc => UDP-GlcA => UDP-GalA (M00999)
* GDP-Man biosynthesis, Fru-6P => GDP-Man (M01000)
